De Novo Triacylglycerol Biosynthesis TG(20:2(11Z,14Z)/22:0/22:4(7Z,10Z,13Z,16Z)) (SMP0034756, PW035658)

Organism: Homo sapiens
Category: Metabolite Pathway / Metabolic

Reactions and transport:
1. NADH + Dihydroxyacetone phosphate + Hydrogen Ion => NAD + Glycerol 3-phosphate; catalysed by Glycerol-3-phosphate dehydrogenase [NAD(+)], cytoplasmic (GPD1)
2. Eicosadienoyl-CoA + Glycerol 3-phosphate => Coenzyme A + LPA(20:2(11Z,14Z)/0:0); catalysed by Glycerol-3-phosphate acyltransferase 1, mitochondrial (GPAM)
3. Docosanoyl-CoA + LPA(20:2(11Z,14Z)/0:0) => Coenzyme A + PA(20:2(11Z,14Z)/22:0); catalysed by 1-acyl-sn-glycerol-3-phosphate acyltransferase alpha (AGPAT1)
4. Water + PA(20:2(11Z,14Z)/22:0) => DG(20:2(11Z,14Z)/22:0/0:0) + Phosphate; catalysed by Phosphatidate phosphatase LPIN1 (LPIN1)
5. DG(20:2(11Z,14Z)/22:0/0:0) + Adrenoyl-CoA => Coenzyme A + TG(20:2(11Z,14Z)/22:0/22:4(7Z,10Z,13Z,16Z)); catalysed by Diacylglycerol O-acyltransferase 1 (DGAT1)

Linked pathways:
Glycolysis via Dihydroxyacetone phosphate

Proteins:
Glycerol-3-phosphate acyltransferase 1, mitochondrial (GPAM, Q9HCL2); Glycerol-3-phosphate dehydrogenase [NAD(+)], cytoplasmic (GPD1, P21695); 1-acyl-sn-glycerol-3-phosphate acyltransferase alpha (AGPAT1, Q99943); Diacylglycerol O-acyltransferase 1 (DGAT1, O75907); Phosphatidate phosphatase LPIN1 (LPIN1, Q14693)

Metabolites:
Adrenoyl-CoA; Coenzyme A; DG(20:2(11Z,14Z)/22:0/0:0); Dihydroxyacetone phosphate; Docosanoyl-CoA; Eicosadienoyl-CoA; Glycerol 3-phosphate; Hydrogen Ion; LPA(20:2(11Z,14Z)/0:0); NAD; NADH; PA(20:2(11Z,14Z)/22:0); Phosphate; TG(20:2(11Z,14Z)/22:0/22:4(7Z,10Z,13Z,16Z)); Water

Summary:
A triglyceride (TG, triacylglycerol, TAG, or triacylglyceride) is an ester derived from glycerol and three fatty acids. Triglycerides are the main constituents of body fat in humans and other animals, as well as vegetable fat. They are also present in the blood to enable the bidirectional transference of adipose fat and blood glucose from the liver, and are a major component of human skin oils. (Wikipedia) De novo biosynthesis of triglycerides is also known as the phosphatidic acid pathway, and it is mainly associated with the liver and adipose tissue. All membrane-localized enzymes are coloured dark green in the image. First, dihydroxyacetone phosphate (or glycerone phosphate) from glycolysis is used by the cytosolic enzyme glycerol-3-phosphate dehydrogenase [NAD(+)] to synthesize sn-glycerol 3-phosphate. Second, the mitochondrial outer membrane enzyme glycerol-3-phosphate acyltransferase esterifies an acyl-group to the sn-1 position of sn-glycerol 3-phosphate to form 1-acyl-sn-glycerol 3-phosphate (lysophosphatidic acid or LPA). The next three steps are localized to the endoplasmic reticulum membrane. The enzyme 1-acyl-sn-glycerol-3-phosphate acyltransferase converts LPA into phosphatidic acid (1,2-diacyl-sn-glycerol 3-phosphate) by esterifying an acyl-group to the sn-2 position of the glycerol backbone. Next, magnesium-dependent phosphatidate phosphatase catalyzes the conversion of phosphatidic acid into diacylglycerol. Last, the enzyme diacylglycerol O-acyltransferase synthesizes triacylglycerol from diacylglycerol and a fatty acyl-CoA.

References:
PMID 18238778, PMID 21873652, PMID 16214399, PMID 8944226, PMID 24549054, PMID 7772607, PMID 14702039, PMID 17974005